One subsystem of Path2Models BMID000000140222, a genome-scale metabolic model of Escherichia coli str. K-12 substr. MG1655: 19 reactions and 28 genes.
The model assigns no subsystems; reactions are grouped by the KEGG pathway of their KEGG reaction, so a group may be only a fragment of its pathway. Arrows are two-way because the pipeline did not curate directions.

1. L-Glutamate:ammonia ligase (ADP-forming), EC 6.3.1.2
   H(+) + L-glutamine zwitterion + ADP + phosphate <=> NH4(+) + ATP + L-glutamate  (intracellular)
   Genes: glnA or glsA or glsB

2. L-Glutamate:NADP+ oxidoreductase (transaminating), EC 1.4.1.13
   H(+) + 2-oxoglutarate + L-glutamine zwitterion + NADPH <=> NADP(+) + 2 L-glutamate  (intracellular)
   Genes: gltB or gltD or aspC or gdhA or asnB

3. L-glutamate:NAD+ oxidoreductase (transaminating), EC 1.4.1.14
   H(+) + NADH(2-) + 2-oxoglutarate + L-glutamine zwitterion <=> NAD(+) + 2 L-glutamate  (intracellular)
   Genes: gltB or gltD or aspC or gdhA or asnB

4. L-Glutamate:NADP+ oxidoreductase (deaminating), EC 1.4.1.13, 1.4.1.2, 1.4.1.3, 1.4.1.4
   H2O + NADP(+) + L-glutamate <=> H(+) + NH4(+) + 2-oxoglutarate + NADPH  (intracellular)
   Genes: gdhA or aspC or gltB or gltD

5. L-glutamate:NAD+ oxidoreductase (deaminating), EC 1.4.1.2, 1.4.1.3, 1.4.1.4
   H2O + NAD(+) + L-glutamate <=> H(+) + NADH(2-) + NH4(+) + 2-oxoglutarate  (intracellular)
   Genes: gdhA or aspC or gltB or gltD

6. NIRBD-RXN.c, EC 1.6.6.-, 1.7.1.4
   5 H(+) + 3 NADH(2-) + nitrite <=> NH4(+) + 2 H2O + 3 NAD(+)  (intracellular)
   Genes: nirB or nirD or nrfA

7. nitrite:NAD+ oxidoreductase, EC 1.17.3.2, 1.7.1.1, 1.7.1.2
   H(+) + NADH(2-) + nitrate <=> nitrite + H2O + NAD(+)  (intracellular)
   Genes: narG or narH or narJ or narI or narV or narW or narY or narZ or napB or napA

8. nitrite:acceptor oxidoreductase, EC 1.7.99.4
   nitrite + H2O + an oxidized electron acceptor <=> nitrate + AH2  (intracellular)
   Genes: narG or narH or narJ or narI or narV or narW or narY or narZ or napB or napA

9. nitrite:ferredoxin oxidoreductase, EC 1.7.7.2
   nitrite + 2 oxidized ferredoxin + H2O <=> 2 reduced ferredoxin + nitrate  (intracellular)
   Genes: narG or narH or narJ or narI or narV or narW or narY or narZ or napB or napA

10. reduced ferredoxin:dinitrogen oxidoreductase (ATP-hydrolysing), EC 1.18.6.1
   8 H(+) + 8 reduced ferredoxin + 16 H2O + 16 ATP + dinitrogen <=> 2 NH4(+) + 8 oxidized ferredoxin + 16 ADP + 16 phosphate + H2  (intracellular)
   Genes: fldA

11. Ammonia:ferredoxin oxidoreductase, EC 1.7.7.1
   7 H(+) + nitrite + 6 reduced ferredoxin <=> NH4(+) + 6 oxidized ferredoxin + 2 H2O  (intracellular)
   Genes: nirB or nirD or nrfA

12. ammonia:ferricytochrome-c oxidoreductase, EC 1.7.2.2
   6 H(+) + nitrite + 6 ferrocytochrome c <=> NH4(+) + 2 H2O + 6 ferricytochrome c  (intracellular)
   Genes: nrfA or nirB or nirD

13. Nitrite reductase (NAD(P)H), EC 1.7.1.4
   5 H(+) + nitrite + 3 NADPH <=> NH4(+) + 2 H2O + 3 NADP(+)  (intracellular)
   Genes: nirB or nirD or nrfA

14. nitrite:NADP+ oxidoreductase, EC 1.7.1.1, 1.7.1.2, 1.7.1.3
   H(+) + nitrate + NADPH <=> nitrite + H2O + NADP(+)  (intracellular)
   Genes: narG or narH or narJ or narI or narV or narW or narY or narZ or napB or napA

15. Reduced flavodoxin:dinitrogen oxidoreductase (ATP-hydrolysing), EC 1.19.6.1
   H2O + ATP + 6 a reduced flavodoxin + dinitrogen <=> 2 NH4(+) + 6 an oxidized flavodoxin + ADP + phosphate  (intracellular)
   Genes: fldA

16. Carbon-dioxide:ammonia ligase (ADP-forming,carbamate-phosphorylating), EC 6.3.4.16
   3 H(+) + carbamoyl phosphate(2-) + 2 ADP + phosphate <=> CO(2) + NH4(+) + H2O + 2 ATP  (intracellular)
   Genes: yahI or ybcF or yqeA

17. carbonate hydro-lyase (carbon-dioxide-forming), EC 1.6.5.4, 4.2.1.1
   H(+) + bicarbonate <=> CO(2) + H2O  (intracellular)
   Genes: can or cynT

18. Cyanate C-N-lyase, EC 4.2.1.104
   H(+) + CO(2) + carbamate <=> H(+) + isocyanic acid + bicarbonate  (intracellular)
   Genes: cynS

19. ATP:carbamate phosphotransferase, EC 2.7.2.2, 6.3.4.16
   ATP + carbamate <=> carbamoyl phosphate(2-) + ADP  (intracellular)
   Genes: yahI or ybcF or yqeA

Subsystem: Nitrogen metabolism